LLm1 (Chrats-Melkonian/mi_cheese): Butanoate metabolism
Organism: an organism or community that the file does not name
6 reactions and 3 genes.
The model file names no subsystems; reactions are grouped by the subsystem or pathway that their identifiers have in BiGG, VMH, KEGG or MetaCyc, so a group may be only a fragment of its pathway.

- Nicotinamide adenine dinucleotide + R R 2 3 Butanediol <-> H+ + Nicotinamide adenine dinucleotide - reduced + R Acetoin in the cytosol. R R  butanediol dehydrogenase (EC 1.1.1.4), encoded by CHCC10675_ID_23_13.
- Nicotinamide adenine dinucleotide + R Acetoin -> H+ + Nicotinamide adenine dinucleotide - reduced + Diacetyl in the cytosol. Acetoin dehydrogenase (EC 1.1.1.303), encoded by CHCC10675_ID_23_15.
- Nicotinamide adenine dinucleotide phosphate + R Acetoin -> H+ + Nicotinamide adenine dinucleotide phosphate - reduced + Diacetyl in the cytosol. Acetoin dehydrogenase, encoded by CHCC10675_ID_23_15.
- ATP + Butyrate (n-C4:0) -> ADP + Butanoyl phosphate in the cytosol. Butyrate kinase (EC 2.7.2.7), no gene assigned.
- Butanoyl-CoA + Phosphate <-> Coenzyme A + Butanoyl phosphate in the cytosol. Phosphate butyryltransferase (EC 2.3.1.19), encoded by CHCC10675_ID_29_70.
- CO2 + H2O <-> H+ + Bicarbonate in the cytosol. HCO3 equilibration reaction (EC 4.2.1.1), spontaneous (no gene).

Genes: CHCC10675_ID_23_15, CHCC10675_ID_23_13, CHCC10675_ID_29_70